SRR9205933.asm1 (Gibbons-Lab/2021_microbiome_course_data): One carbon pool by folate
Organism: an organism or community that the file does not name
3 reactions and 4 genes.
The model file names no subsystems; reactions are grouped by the subsystem or pathway that their identifiers have in BiGG, VMH, KEGG or MetaCyc, so a group may be only a fragment of its pathway.

1. Dihydrofolate reductase (NAD+) (DHFR2i), EC 1.5.1.3
   7,8-Dihydrofolate + H+ + NADH → NAD+ + 5,6,7,8-Tetrahydrofolate  (cytosol)
   Genes: k141_69_85

2. Glycine cleavage complex (GCCb), EC 2.1.2.10
   S Aminomethyldihydrolipoylprotein CH6NS2X + 5,6,7,8-Tetrahydrofolate → Dihydrolipolprotein H2S2X + 5,10-Methylenetetrahydrofolate + Ammonium  (cytosol)
   Genes: k141_46_12 or (k141_46_12 and k141_48_90)

3. FGFT_1
   N1-(5-Phospho-D-ribosyl)glycinamide + H2O + 5,10-Methenyltetrahydrofolate → N2-Formyl-N1-(5-phospho-D-ribosyl)glycinamide + 2 H+ + 5,6,7,8-Tetrahydrofolate  (cytosol)
   Genes: k141_71_130

Genes: k141_69_85, k141_71_130, k141_46_12, k141_48_90